pcLactis_Model (pcLactis): Generic RNA renaming
Organism: Lactococcus cremoris subsp. cremoris MG1363
81 reactions.

1. R_Generic_RNA_llmg_2426a_unmodified_to_rRNA_5S_unmodified
   llmg_2426a_unmodified -> rRNA_5S_unmodified  (cytosol)

2. R_Generic_RNA_llmg_2466a_unmodified_to_rRNA_5S_unmodified
   llmg_2466a_unmodified -> rRNA_5S_unmodified  (cytosol)

3. R_Generic_RNA_llmg_rRNA_1_unmodified_to_rRNA_16S_unmodified
   llmg_rRNA_1_unmodified -> rRNA_16S_unmodified  (cytosol)

4. R_Generic_RNA_llmg_rRNA_2_unmodified_to_rRNA_23S_unmodified
   llmg_rRNA_2_unmodified -> rRNA_23S_unmodified  (cytosol)

5. R_Generic_RNA_llmg_rRNA_2a_unmodified_to_rRNA_5S_unmodified
   llmg_rRNA_2a_unmodified -> rRNA_5S_unmodified  (cytosol)

6. R_Generic_RNA_llmg_rRNA_48a_unmodified_to_rRNA_16S_unmodified
   llmg_rRNA_48a_unmodified -> rRNA_16S_unmodified  (cytosol)

7. R_Generic_RNA_llmg_rRNA_48b_unmodified_to_rRNA_5S_unmodified
   llmg_rRNA_48b_unmodified -> rRNA_5S_unmodified  (cytosol)

8. R_Generic_RNA_llmg_rRNA_48c_unmodified_to_rRNA_23S_unmodified
   llmg_rRNA_48c_unmodified -> rRNA_23S_unmodified  (cytosol)

9. R_Generic_RNA_llmg_rRNA_4_unmodified_to_rRNA_23S_unmodified
   llmg_rRNA_4_unmodified -> rRNA_23S_unmodified  (cytosol)

10. R_Generic_RNA_llmg_rRNA_4a_unmodified_to_rRNA_16S_unmodified
   llmg_rRNA_4a_unmodified -> rRNA_16S_unmodified  (cytosol)

11. R_Generic_RNA_llmg_rRNA_5_unmodified_to_rRNA_23S_unmodified
   llmg_rRNA_5_unmodified -> rRNA_23S_unmodified  (cytosol)

12. R_Generic_RNA_llmg_rRNA_5a_unmodified_to_rRNA_16S_unmodified
   llmg_rRNA_5a_unmodified -> rRNA_16S_unmodified  (cytosol)

13. R_Generic_RNA_llmg_rRNA_60a_unmodified_to_rRNA_5S_unmodified
   llmg_rRNA_60a_unmodified -> rRNA_5S_unmodified  (cytosol)

14. R_Generic_RNA_llmg_rRNA_6_unmodified_to_rRNA_23S_unmodified
   llmg_rRNA_6_unmodified -> rRNA_23S_unmodified  (cytosol)

15. R_Generic_RNA_llmg_rRNA_6a_unmodified_to_rRNA_5S_unmodified
   llmg_rRNA_6a_unmodified -> rRNA_5S_unmodified  (cytosol)

16. R_Generic_RNA_llmg_rRNA_6b_unmodified_to_rRNA_16S_unmodified
   llmg_rRNA_6b_unmodified -> rRNA_16S_unmodified  (cytosol)

17. R_Generic_RNA_llmg_rRNA_7_unmodified_to_rRNA_23S_unmodified
   llmg_rRNA_7_unmodified -> rRNA_23S_unmodified  (cytosol)

18. R_Generic_RNA_llmg_rRNA_7a_unmodified_to_rRNA_16S_unmodified
   llmg_rRNA_7a_unmodified -> rRNA_16S_unmodified  (cytosol)

19. R_Generic_RNA_llmg_tRNA_01_tRNA_Glu_GAA_to_tRNA_Glu_GAA
   llmg_tRNA_01_tRNA_Glu_GAA -> tRNA_Glu_GAA  (cytosol)

20. R_Generic_RNA_llmg_tRNA_02_tRNA_Ser_UCA_to_tRNA_Ser_UCA
   llmg_tRNA_02_tRNA_Ser_UCA -> tRNA_Ser_UCA  (cytosol)

21. R_Generic_RNA_llmg_tRNA_03_tRNA_fMet_AUG_to_tRNA_fMet_AUG
   llmg_tRNA_03_tRNA_fMet_AUG -> tRNA_fMet_AUG  (cytosol)

22. R_Generic_RNA_llmg_tRNA_04_tRNA_Phe_UUC_to_tRNA_Phe_UUC
   llmg_tRNA_04_tRNA_Phe_UUC -> tRNA_Phe_UUC  (cytosol)

23. R_Generic_RNA_llmg_tRNA_05_tRNA_Gly_GGA_to_tRNA_Gly_GGA
   llmg_tRNA_05_tRNA_Gly_GGA -> tRNA_Gly_GGA  (cytosol)

24. R_Generic_RNA_llmg_tRNA_06_tRNA_Ile_AUC_to_tRNA_Ile_AUC
   llmg_tRNA_06_tRNA_Ile_AUC -> tRNA_Ile_AUC  (cytosol)

25. R_Generic_RNA_llmg_tRNA_06a_unmodified_to_rRNA_5S_unmodified
   llmg_tRNA_06a_unmodified -> rRNA_5S_unmodified  (cytosol)

26. R_Generic_RNA_llmg_tRNA_07_tRNA_Asn_AAC_to_tRNA_Asn_AAC
   llmg_tRNA_07_tRNA_Asn_AAC -> tRNA_Asn_AAC  (cytosol)

27. R_Generic_RNA_llmg_tRNA_08_tRNA_Lys_AAG_to_tRNA_Lys_AAG
   llmg_tRNA_08_tRNA_Lys_AAG -> tRNA_Lys_AAG  (cytosol)

28. R_Generic_RNA_llmg_tRNA_09_tRNA_Leu_CUU_to_tRNA_Leu_CUU
   llmg_tRNA_09_tRNA_Leu_CUU -> tRNA_Leu_CUU  (cytosol)

29. R_Generic_RNA_llmg_tRNA_10_tRNA_Ser_UCG_to_tRNA_Ser_UCG
   llmg_tRNA_10_tRNA_Ser_UCG -> tRNA_Ser_UCG  (cytosol)

30. R_Generic_RNA_llmg_tRNA_11_tRNA_Thr_ACG_to_tRNA_Thr_ACG
   llmg_tRNA_11_tRNA_Thr_ACG -> tRNA_Thr_ACG  (cytosol)

31. R_Generic_RNA_llmg_tRNA_12_tRNA_Leu_CUU_to_tRNA_Leu_CUU
   llmg_tRNA_12_tRNA_Leu_CUU -> tRNA_Leu_CUU  (cytosol)

32. R_Generic_RNA_llmg_tRNA_13_tRNA_Ser_UCC_to_tRNA_Ser_UCC
   llmg_tRNA_13_tRNA_Ser_UCC -> tRNA_Ser_UCC  (cytosol)

33. R_Generic_RNA_llmg_tRNA_14_tRNA_Arg_CGU_to_tRNA_Arg_CGU
   llmg_tRNA_14_tRNA_Arg_CGU -> tRNA_Arg_CGU  (cytosol)

34. R_Generic_RNA_llmg_tRNA_15_tRNA_Pro_CCA_to_tRNA_Pro_CCA
   llmg_tRNA_15_tRNA_Pro_CCA -> tRNA_Pro_CCA  (cytosol)

35. R_Generic_RNA_llmg_tRNA_16_tRNA_Cys_UGC_to_tRNA_Cys_UGC
   llmg_tRNA_16_tRNA_Cys_UGC -> tRNA_Cys_UGC  (cytosol)

36. R_Generic_RNA_llmg_tRNA_17_tRNA_Arg_AGA_to_tRNA_Arg_AGA
   llmg_tRNA_17_tRNA_Arg_AGA -> tRNA_Arg_AGA  (cytosol)

37. R_Generic_RNA_llmg_tRNA_18_tRNA_Ala_GCA_to_tRNA_Ala_GCA
   llmg_tRNA_18_tRNA_Ala_GCA -> tRNA_Ala_GCA  (cytosol)

38. R_Generic_RNA_llmg_tRNA_19_tRNA_Val_GUA_to_tRNA_Val_GUA
   llmg_tRNA_19_tRNA_Val_GUA -> tRNA_Val_GUA  (cytosol)

39. R_Generic_RNA_llmg_tRNA_20_tRNA_Asp_GAC_to_tRNA_Asp_GAC
   llmg_tRNA_20_tRNA_Asp_GAC -> tRNA_Asp_GAC  (cytosol)

40. R_Generic_RNA_llmg_tRNA_21_tRNA_Lys_AAA_to_tRNA_Lys_AAA
   llmg_tRNA_21_tRNA_Lys_AAA -> tRNA_Lys_AAA  (cytosol)

41. R_Generic_RNA_llmg_tRNA_22_tRNA_Leu_CUA_to_tRNA_Leu_CUA
   llmg_tRNA_22_tRNA_Leu_CUA -> tRNA_Leu_CUA  (cytosol)

42. R_Generic_RNA_llmg_tRNA_23_tRNA_Thr_ACA_to_tRNA_Thr_ACA
   llmg_tRNA_23_tRNA_Thr_ACA -> tRNA_Thr_ACA  (cytosol)

43. R_Generic_RNA_llmg_tRNA_24_tRNA_Gly_GGC_to_tRNA_Gly_GGC
   llmg_tRNA_24_tRNA_Gly_GGC -> tRNA_Gly_GGC  (cytosol)

44. R_Generic_RNA_llmg_tRNA_25_tRNA_Arg_CGU_to_tRNA_Arg_CGU
   llmg_tRNA_25_tRNA_Arg_CGU -> tRNA_Arg_CGU  (cytosol)

45. R_Generic_RNA_llmg_tRNA_26_tRNA_Pro_CCA_to_tRNA_Pro_CCA
   llmg_tRNA_26_tRNA_Pro_CCA -> tRNA_Pro_CCA  (cytosol)

46. R_Generic_RNA_llmg_tRNA_27_tRNA_Met_AUG_to_tRNA_Met_AUG
   llmg_tRNA_27_tRNA_Met_AUG -> tRNA_Met_AUG  (cytosol)

47. R_Generic_RNA_llmg_tRNA_28_tRNA_Met_AUG_to_tRNA_Met_AUG
   llmg_tRNA_28_tRNA_Met_AUG -> tRNA_Met_AUG  (cytosol)

48. R_Generic_RNA_llmg_tRNA_29_tRNA_Phe_UUC_to_tRNA_Phe_UUC
   llmg_tRNA_29_tRNA_Phe_UUC -> tRNA_Phe_UUC  (cytosol)

49. R_Generic_RNA_llmg_tRNA_30_tRNA_Gly_GGA_to_tRNA_Gly_GGA
   llmg_tRNA_30_tRNA_Gly_GGA -> tRNA_Gly_GGA  (cytosol)

50. R_Generic_RNA_llmg_tRNA_31_tRNA_Ile_AUC_to_tRNA_Ile_AUC
   llmg_tRNA_31_tRNA_Ile_AUC -> tRNA_Ile_AUC  (cytosol)

51. R_Generic_RNA_llmg_tRNA_32_tRNA_Ser_AGC_to_tRNA_Ser_AGC
   llmg_tRNA_32_tRNA_Ser_AGC -> tRNA_Ser_AGC  (cytosol)

52. R_Generic_RNA_llmg_tRNA_33_tRNA_Arg_CGG_to_tRNA_Arg_CGG
   llmg_tRNA_33_tRNA_Arg_CGG -> tRNA_Arg_CGG  (cytosol)

53. R_Generic_RNA_llmg_tRNA_34_tRNA_Lys_AAA_to_tRNA_Lys_AAA
   llmg_tRNA_34_tRNA_Lys_AAA -> tRNA_Lys_AAA  (cytosol)

54. R_Generic_RNA_llmg_tRNA_35_tRNA_Arg_AGG_to_tRNA_Arg_AGG
   llmg_tRNA_35_tRNA_Arg_AGG -> tRNA_Arg_AGG  (cytosol)

55. R_Generic_RNA_llmg_tRNA_36_tRNA_Gln_CAA_to_tRNA_Gln_CAA
   llmg_tRNA_36_tRNA_Gln_CAA -> tRNA_Gln_CAA  (cytosol)

56. R_Generic_RNA_llmg_tRNA_37_tRNA_Ser_UCA_to_tRNA_Ser_UCA
   llmg_tRNA_37_tRNA_Ser_UCA -> tRNA_Ser_UCA  (cytosol)

57. R_Generic_RNA_llmg_tRNA_38_tRNA_fMet_AUG_to_tRNA_fMet_AUG
   llmg_tRNA_38_tRNA_fMet_AUG -> tRNA_fMet_AUG  (cytosol)

58. R_Generic_RNA_llmg_tRNA_39_tRNA_fMet_AUG_to_tRNA_fMet_AUG
   llmg_tRNA_39_tRNA_fMet_AUG -> tRNA_fMet_AUG  (cytosol)

59. R_Generic_RNA_llmg_tRNA_40_tRNA_Lys_AAA_to_tRNA_Lys_AAA
   llmg_tRNA_40_tRNA_Lys_AAA -> tRNA_Lys_AAA  (cytosol)

60. R_Generic_RNA_llmg_tRNA_41_tRNA_Leu_UUA_to_tRNA_Leu_UUA
   llmg_tRNA_41_tRNA_Leu_UUA -> tRNA_Leu_UUA  (cytosol)

61. R_Generic_RNA_llmg_tRNA_42_tRNA_Gly_GGC_to_tRNA_Gly_GGC
   llmg_tRNA_42_tRNA_Gly_GGC -> tRNA_Gly_GGC  (cytosol)

62. R_Generic_RNA_llmg_tRNA_43_tRNA_Thr_ACA_to_tRNA_Thr_ACA
   llmg_tRNA_43_tRNA_Thr_ACA -> tRNA_Thr_ACA  (cytosol)

63. R_Generic_RNA_llmg_tRNA_44_tRNA_Leu_CUA_to_tRNA_Leu_CUA
   llmg_tRNA_44_tRNA_Leu_CUA -> tRNA_Leu_CUA  (cytosol)

64. R_Generic_RNA_llmg_tRNA_45_tRNA_Lys_AAA_to_tRNA_Lys_AAA
   llmg_tRNA_45_tRNA_Lys_AAA -> tRNA_Lys_AAA  (cytosol)

65. R_Generic_RNA_llmg_tRNA_46_tRNA_Asp_GAC_to_tRNA_Asp_GAC
   llmg_tRNA_46_tRNA_Asp_GAC -> tRNA_Asp_GAC  (cytosol)

66. R_Generic_RNA_llmg_tRNA_47_tRNA_Val_GUA_to_tRNA_Val_GUA
   llmg_tRNA_47_tRNA_Val_GUA -> tRNA_Val_GUA  (cytosol)

67. R_Generic_RNA_llmg_tRNA_48_tRNA_Ala_GCA_to_tRNA_Ala_GCA
   llmg_tRNA_48_tRNA_Ala_GCA -> tRNA_Ala_GCA  (cytosol)

68. R_Generic_RNA_llmg_tRNA_49_tRNA_Thr_ACC_to_tRNA_Thr_ACC
   llmg_tRNA_49_tRNA_Thr_ACC -> tRNA_Thr_ACC  (cytosol)

69. R_Generic_RNA_llmg_tRNA_50_tRNA_Ala_GCA_to_tRNA_Ala_GCA
   llmg_tRNA_50_tRNA_Ala_GCA -> tRNA_Ala_GCA  (cytosol)

70. R_Generic_RNA_llmg_tRNA_51_tRNA_Ala_GCA_to_tRNA_Ala_GCA
   llmg_tRNA_51_tRNA_Ala_GCA -> tRNA_Ala_GCA  (cytosol)

71. R_Generic_RNA_llmg_tRNA_52_tRNA_Leu_CUG_to_tRNA_Leu_CUG
   llmg_tRNA_52_tRNA_Leu_CUG -> tRNA_Leu_CUG  (cytosol)

72. R_Generic_RNA_llmg_tRNA_53_tRNA_Leu_UUG_to_tRNA_Leu_UUG
   llmg_tRNA_53_tRNA_Leu_UUG -> tRNA_Leu_UUG  (cytosol)

73. R_Generic_RNA_llmg_tRNA_54_tRNA_Gln_CAA_to_tRNA_Gln_CAA
   llmg_tRNA_54_tRNA_Gln_CAA -> tRNA_Gln_CAA  (cytosol)

74. R_Generic_RNA_llmg_tRNA_55_tRNA_His_CAC_to_tRNA_His_CAC
   llmg_tRNA_55_tRNA_His_CAC -> tRNA_His_CAC  (cytosol)

75. R_Generic_RNA_llmg_tRNA_56_tRNA_Trp_UGG_to_tRNA_Trp_UGG
   llmg_tRNA_56_tRNA_Trp_UGG -> tRNA_Trp_UGG  (cytosol)

76. R_Generic_RNA_llmg_tRNA_57_tRNA_Tyr_UAC_to_tRNA_Tyr_UAC
   llmg_tRNA_57_tRNA_Tyr_UAC -> tRNA_Tyr_UAC  (cytosol)

77. R_Generic_RNA_llmg_tRNA_58_tRNA_Val_GUA_to_tRNA_Val_GUA
   llmg_tRNA_58_tRNA_Val_GUA -> tRNA_Val_GUA  (cytosol)

78. R_Generic_RNA_llmg_tRNA_59_tRNA_Ala_GCA_to_tRNA_Ala_GCA
   llmg_tRNA_59_tRNA_Ala_GCA -> tRNA_Ala_GCA  (cytosol)

79. R_Generic_RNA_llmg_tRNA_60_tRNA_Asn_AAC_to_tRNA_Asn_AAC
   llmg_tRNA_60_tRNA_Asn_AAC -> tRNA_Asn_AAC  (cytosol)

80. R_Generic_RNA_llmg_tRNA_61_tRNA_Glu_GAA_to_tRNA_Glu_GAA
   llmg_tRNA_61_tRNA_Glu_GAA -> tRNA_Glu_GAA  (cytosol)

81. R_Generic_RNA_llmg_tRNA_62_tRNA_Ala_GCA_to_tRNA_Ala_GCA
   llmg_tRNA_62_tRNA_Ala_GCA -> tRNA_Ala_GCA  (cytosol)